Triacylglycerol Degradation TG(18:1(11Z)/20:0/22:0) (SMP0012994, PW013857)

Organism: Arabidopsis thaliana
Category: Metabolite Pathway / Metabolic

Reactions and transport
1. TG(18:1(11Z)/20:0/22:0) + Water => DG(18:1(11Z)/20:0/0:0) + Hydrogen Ion + Behenic acid; catalysed by triacylglycerol lipase (SDP1); EC 3.1.1.3
2. DG(18:1(11Z)/20:0/0:0) + Water => MG(0:0/20:0/0:0) + Hydrogen Ion + cis-Vaccenic acid; catalysed by diglyceride lipase (?); EC 3.1.1.34/3.1.1.79
3. MG(0:0/20:0/0:0) => MG(20:0/0:0/0:0); spontaneous
4. Water + MG(20:0/0:0/0:0) => Glycerol + Arachidic acid + Hydrogen Ion; catalysed by acylhydrolase (DSEL); EC 3.1.1.23
5. Glycerol + Adenosine triphosphate <=> Adenosine diphosphate + Hydrogen Ion + Glycerol 3-phosphate; catalysed by glycerol kinase (NHO1); EC 2.7.1.30
6. Transport: Glycerol 3-phosphate [Cytosol] => Glycerol 3-phosphate [Mitochondrial Inner Membrane]; transporter: glycerol 3-phosphate transporter (?)
7. Glycerol 3-phosphate + an electron-transfer quinone => Glycerone phosphate + electron-transfer quinol; catalysed by glycerol-3-phosphate dehydrogenase (SDP6); EC 1.1.5.3

Linked pathways
diacylglycerol and triacylglycerol biosynthesis via TG(18:1(11Z)/20:0/22:0)

Proteins
glycerol kinase (NHO1, Q9M8L4); acylhydrolase (DSEL, O49523); glycerol 3-phosphate transporter (?, Z0Z000); glycerol-3-phosphate dehydrogenase (SDP6, Q9SS48); diglyceride lipase (?, Z0Z000); triacylglycerol lipase (SDP1, Q9LZA6)

Metabolites
Adenosine diphosphate; Adenosine triphosphate; Arachidic acid; Behenic acid; DG(18:1(11Z)/20:0/0:0); Glycerol; Glycerol 3-phosphate; Glycerone phosphate; Hydrogen Ion; MG(0:0/20:0/0:0); MG(20:0/0:0/0:0); TG(18:1(11Z)/20:0/22:0); Water; an electron-transfer quinone; cis-Vaccenic acid; electron-transfer quinol

Summary
In higher plants, the primary seed storage reserve is triacylglycerol rather than carbohydrates. Thus, triacylglycerol degradation is an important pathway from which plants obtain energy for growth. First, triacylglycerol lipase, an enzyme localized to the oil body (storage vacuole) membrane, catalyzes the conversion of a triglyceride into a 1,2-diglyceride. Second, the predicted enzyme diglyceride lipase (coloured orange in the image) is theorized to catalyze the conversion of a 1,2-diglyceride iinto a 2-acylglycerol. Third, a 2-acylglycerol is spontaneously converted into a 1-monoglyceride. Fourth, acylhydrolase catalyzes the conversion of a 1-monoglyceride into glycerol. Fifth, glycerol kinase catalyzes the conversion of glycerol into glycerol 3-phosphate. Sixth, glycerol-3-phosphate dehydrogenase (coloured dark green in the image), localized to the mitochondrial inner membrane, catalyzes the conversion of glycerol 3-phosphate into glycerone phosphate.

References
PMID 22303259, PMID 21477884, PMID 14756771, PMID 12586344, PMID 11130712, PMID 27862469, PMID 11130713